Organism: Rattus norvegicus
Category: Metabolic

## Description
A triglyceride (TG, triacylglycerol, TAG, or triacylglyceride) is an ester derived from glycerol and three fatty acids. Triglycerides are the main constituents of body fat in humans and other animals, as well as vegetable fat. They are also present in the blood to enable the bidirectional transference of adipose fat and blood glucose from the liver, and are a major component of human skin oils (Wikipedia). De novo biosynthesis of triglycerides is also known as the phosphatidic acid pathway, and it is mainly associated with the liver and adipose tissue. All membrane-localized enzymes are coloured dark green in the image. First, dihydroxyacetone phosphate (or glycerone phosphate) from glycolysis is used by the cytosolic enzyme glycerol-3-phosphate dehydrogenase [NAD(+)] to synthesize sn-glycerol 3-phosphate. Second, the mitochondrial outer membrane enzyme glycerol-3-phosphate acyltransferase esterifies an acyl-group to the sn-1 position of sn-glycerol 3-phosphate to form 1-acyl-sn-glycerol 3-phosphate (lysophosphatidic acid or LPA). The next three steps are localized to the endoplasmic reticulum membrane. The enzyme 1-acyl-sn-glycerol-3-phosphate acyltransferase converts LPA into phosphatidic acid (1,2-diacyl-sn-glycerol 3-phosphate) by esterifying an acyl-group to the sn-2 position of the glycerol backbone. Next, magnesium-dependent phosphatidate phosphatase catalyzes the conversion of phosphatidic acid into diacylglycerol. Last, the enzyme diacylglycerol O-acyltransferase synthesizes triacylglycerol from diacylglycerol and a fatty acyl-CoA.

## Proteins
Glycerol-3-phosphate dehydrogenase [NAD(+)] (Gpd1l, D3ZAP9); Glycerol-3-phosphate acyltransferase 2, mitochondrial (Gpat2, D3ZI76); 1-acylglycerol-3-phosphate O-acyltransferase 1; Lipin 2; Diacylglycerol O-acyltransferase 1 (Dgat1, Q9ERM3)

## Metabolites
Coenzyme A; DG(8:0/19:0/0:0); Dihydroxyacetone phosphate; Glycerol 3-phosphate; Hydrogen Ion; LPA(8:0/0:0); NAD; NADH; Nonadecanoyl-CoA; Octanoyl-CoA; PA(8:0/19:0); Phosphate; TG(8:0/19:0/14:0); Tetradecanoyl-CoA; Water

## Reactions and transport
1. NADH + Dihydroxyacetone phosphate + Hydrogen Ion => NAD + Glycerol 3-phosphate; catalyst: Glycerol-3-phosphate dehydrogenase [NAD(+)], cytoplasmic (Gpd1l)
2. Octanoyl-CoA + Glycerol 3-phosphate => Coenzyme A + LPA(8:0/0:0); catalyst: Glycerol-3-phosphate acyltransferase 2, mitochondrial (Gpat2)
3. Transport: LPA(8:0/0:0) [Mitochondrial Outer Membrane] => LPA(8:0/0:0) [Endoplasmic Reticulum Membrane]
4. LPA(8:0/0:0) + Nonadecanoyl-CoA => Coenzyme A + PA(8:0/19:0); catalyst: 1-acylglycerol-3-phosphate O-acyltransferase 1
5. Water + PA(8:0/19:0) => DG(8:0/19:0/0:0) + Phosphate; catalyst: Lipin 2
6. Tetradecanoyl-CoA + DG(8:0/19:0/0:0) => Coenzyme A + TG(8:0/19:0/14:0); catalyst: Diacylglycerol O-acyltransferase (Dgat1)

## Linked pathways
Glycolysis via Dihydroxyacetone phosphate

Pathway: De Novo Triacylglycerol Biosynthesis TG(8:0/19:0/14:0) (SMP0104800, PW105841)